# Metabolic pathways - Agrobacterium salinitolerans (part 6 of 6)
KEGG pathway asal01100
Organism: Agrobacterium salinitolerans (Prokaryotes > Bacteria > Alphaproteobacteria > Agrobacterium)
Projected from a reference pathway through KEGG orthologs, so not all of it need apply to this organism.
Only part of this genome's gene assignments is listed here.

## Further reactions
  N-Methyl-L-glutamate <=> Formaldehyde. N-Methyl-L-glutamate + Acceptor + H2O <=> L-Glutamate + Formaldehyde + Reduced acceptor (R00609, EC 1.5.99.5). Catalysed by methylglutamate dehydrogenase subunit A: CFBP5507_20005; methylglutamate dehydrogenase subunit B: CFBP5507_20000; methylglutamate dehydrogenase subunit C: CFBP5507_19995; methylglutamate dehydrogenase subunit D: CFBP5507_19990.
  Molybdoenzyme molybdenum cofactor <=> Guanylyl molybdenum cofactor. Molybdoenzyme molybdenum cofactor + GTP <=> Guanylyl molybdenum cofactor + Diphosphate (R11581, EC 2.7.7.77). Catalysed by molybdenum cofactor guanylyltransferase: mobA (CFBP5507_07120).
  Ureidoacrylate <=> Aminoacrylate. Ureidoacrylate + H2O <=> Aminoacrylate + Carbamate (R09980, EC 3.5.1.110). Catalysed by ureidoacrylate peracid hydrolase: rutB.
  Propanoate <=> Propanoyl-CoA. ATP + Propanoate + CoA <=> ADP + Orthophosphate + Propanoyl-CoA (R00920, EC 6.2.1.13). Catalysed by acetate---CoA ligase (ADP-forming): CFBP5507_17865.
  Propanoate <=> Propanoyl-CoA. ATP + Propanoate + CoA <=> AMP + Diphosphate + Propanoyl-CoA (R00925, EC 6.2.1.1). Catalysed by acetyl-CoA synthetase: acs.
  D-Tagatose 1,6-bisphosphate <=> D-Glyceraldehyde 3-phosphate. D-Tagatose 1,6-bisphosphate <=> Glycerone phosphate + D-Glyceraldehyde 3-phosphate (R01069, EC 4.1.2.40). Catalysed by tagatose 1,6-diphosphate aldolase: CFBP5507_17165.
  D-Tagatose 6-phosphate <=> D-Fructose 6-phosphate (R11623, EC 5.1.3.40). Catalysed by D-tagatose 6-phosphate 4-epimerase: CFBP5507_23120.
  myo-Inositol 4-phosphate <=> myo-Inositol. myo-Inositol 4-phosphate + H2O <=> myo-Inositol + Orthophosphate (R01186, EC 3.1.3.25). Catalysed by myo-inositol-1(or 4)-monophosphatase: CFBP5507_01665, CFBP5507_15430, CFBP5507_17455, CFBP5507_20330, CFBP5507_27035.
  4-Aminobutyraldehyde <=> 4-Aminobutanoate. 4-Aminobutyraldehyde + NADP+ + H2O <=> 4-Aminobutanoate + NADPH + H+ (R01986, EC 1.2.1.3). Catalysed by aldehyde dehydrogenase (NAD+): CFBP5507_19175, CFBP5507_21760, CFBP5507_23685, CFBP5507_24185.
  4-Aminobutyraldehyde <=> 4-Aminobutanoate. 4-Aminobutyraldehyde + NAD+ + H2O <=> 4-Aminobutanoate + NADH + H+ (R02549, EC 1.2.1.3). Catalysed by aldehyde dehydrogenase (NAD+): CFBP5507_19175, CFBP5507_21760, CFBP5507_23685, CFBP5507_24185.
  Carboxyspermidine <=> Spermidine. Carboxyspermidine <=> Spermidine + CO2 (R09081, EC 4.1.1.96). Catalysed by carboxynorspermidine decarboxylase: nspC.
  3,4-Dihydroxymandelaldehyde <=> 3,4-Dihydroxyphenylethyleneglycol. 3,4-Dihydroxyphenylethyleneglycol + NAD+ <=> 3,4-Dihydroxymandelaldehyde + NADH + H+ (R04880, EC 1.1.1.1). Catalysed by alcohol dehydrogenase: CFBP5507_06650, CFBP5507_09510, CFBP5507_25230; S-(hydroxymethyl)glutathione dehydrogenase / alcohol dehydrogenase: CFBP5507_06995; alcohol dehydrogenase, propanol-preferring: adhP.
  Creatinine <=> N-Methylhydantoin. Creatinine + H2O <=> N-Methylhydantoin + Ammonia (R02922, EC 3.5.4.21). Catalysed by cytosine/creatinine deaminase: CFBP5507_16570.
  L-Glutamate 5-semialdehyde <=> L-Glutamate. L-Glutamate 5-semialdehyde + NAD+ + H2O <=> L-Glutamate + NADH + H+ (R00245, EC 1.2.1.88). Catalysed by RHH-type transcriptional regulator, proline utilization regulon repressor / proline dehydrogenase / delta 1-pyrroline-5-carboxylate dehydrogenase: putA.
  3'-Phosphoadenylyl sulfate <=> Adenylyl sulfate. 3'-Phosphoadenylyl sulfate + H2O <=> Adenylyl sulfate + Orthophosphate (R00508, EC 3.1.3.7). Catalysed by 3'(2'), 5'-bisphosphate nucleotidase: cysQ (CFBP5507_10850).
  Galactitol <=> D-Tagatose. Galactitol + NAD+ <=> D-Tagatose + NADH + H+ (R02928, EC 1.1.1.16). Catalysed by galactitol 2-dehydrogenase / sorbitol dehydrogenase: CFBP5507_23135.
  D-Tagatose <=> D-Tagatose 6-phosphate. ATP + D-Tagatose <=> ADP + D-Tagatose 6-phosphate (R02927, EC 2.7.1.101). Catalysed by tagatose kinase: CFBP5507_23125.
  D-Galactose <=> D-Galactono-1,4-lactone. D-Galactose + NAD+ <=> D-Galactono-1,4-lactone + NADH + H+ (R01094, EC 1.1.1.48). Catalysed by D-galactose 1-dehydrogenase: CFBP5507_03695; galactose dehydrogenase: CFBP5507_01725.
  D-Galactose <=> D-Galactono-1,4-lactone. D-Galactose + NADP+ <=> D-Galactono-1,4-lactone + NADPH + H+ (R01097, EC 1.1.1.120, 1.1.1.48). Catalysed by D-galactose 1-dehydrogenase: CFBP5507_03695; galactose dehydrogenase: CFBP5507_01725.
  Raffinose <=> Sucrose. Raffinose + H2O <=> D-Galactose + Sucrose (R01103, EC 3.2.1.22). Catalysed by alpha-galactosidase: CFBP5507_15720, CFBP5507_15745.
  Raffinose <=> Melibiose. Raffinose + H2O <=> Melibiose + D-Fructose (R02410, EC 3.2.1.26). Catalysed by beta-fructofuranosidase: CFBP5507_02845.
  Melibiose <=> D-Glucose. Melibiose + H2O <=> D-Galactose + D-Glucose (R01101, EC 3.2.1.22). Catalysed by alpha-galactosidase: CFBP5507_15720, CFBP5507_15745.
  Stachyose <=> D-Gal alpha 1->6D-Gal alpha 1->6D-Glucose. Stachyose + H2O <=> D-Gal alpha 1->6D-Gal alpha 1->6D-Glucose + D-Fructose (R03635, EC 3.2.1.26). Catalysed by beta-fructofuranosidase: CFBP5507_02845.
  D-Gal alpha 1->6D-Gal alpha 1->6D-Glucose <=> D-Galactose. D-Gal alpha 1->6D-Gal alpha 1->6D-Glucose + H2O <=> D-Galactose + Melibiose (R05549, EC 3.2.1.22). Catalysed by alpha-galactosidase: CFBP5507_15720, CFBP5507_15745.
  Raffinose <=> Stachyose. Stachyose + H2O <=> Raffinose + D-Galactose (R03634, EC 3.2.1.22). Catalysed by alpha-galactosidase: CFBP5507_15720, CFBP5507_15745.
  sn-Glycerol 3-phosphate <=> Glycerol. ATP + Glycerol <=> ADP + sn-Glycerol 3-phosphate (R00847, EC 2.7.1.30). Catalysed by glycerol kinase: glpK (CFBP5507_19515).
  sn-Glycerol 3-phosphate <=> 1-Acyl-sn-glycerol 3-phosphate. Acyl phosphate + sn-Glycerol 3-phosphate <=> 1-Acyl-sn-glycerol 3-phosphate + Orthophosphate (R12241, EC 2.3.1.275). Catalysed by acyl phosphate:glycerol-3-phosphate acyltransferase: plsY (CFBP5507_04930).
  N-Acetyl-D-glucosamine 6-phosphate <=> D-Glucosamine 6-phosphate. N-Acetyl-D-glucosamine 6-phosphate + H2O <=> D-Glucosamine 6-phosphate + Acetate (R02059, EC 3.5.1.25). Catalysed by N-acetylglucosamine-6-phosphate deacetylase: nagA (CFBP5507_11810).
  Lactosylceramide <=> Globotriaosylceramide. H2O + Globotriaosylceramide <=> D-Galactose + Lactosylceramide (R05961, EC 3.2.1.22). Catalysed by alpha-galactosidase: CFBP5507_15720, CFBP5507_15745.
  Globotriaosylceramide <=> Globoside. H2O + Globoside <=> N-Acetyl-D-galactosamine + Globotriaosylceramide (R05963, EC 3.2.1.52). Catalysed by hexosaminidase: CFBP5507_11750.
  GM3 <=> GM2. GM2 + H2O <=> GM3 + N-Acetyl-D-galactosamine (R06004, EC 3.2.1.52). Catalysed by hexosaminidase: CFBP5507_11750.
  5-Dehydro-4-deoxy-D-glucuronate <=> (4S)-4,6-Dihydroxy-2,5-dioxohexanoate (R04383, EC 5.3.1.17). Catalysed by 4-deoxy-L-threo-5-hexosulose-uronate ketol-isomerase: kduI (CFBP5507_23245).
  CDP-diacylglycerol <=> Phosphatidylglycerophosphate. CDP-diacylglycerol + sn-Glycerol 3-phosphate <=> CMP + Phosphatidylglycerophosphate (R01801, EC 2.7.8.5). Catalysed by CDP-diacylglycerol---glycerol-3-phosphate 3-phosphatidyltransferase: pgsA (CFBP5507_03755).
  Cardiolipin <=> Phosphatidylglycerol. 2 Phosphatidylglycerol <=> Cardiolipin + Glycerol (R07390, EC 2.7.8.-). Catalysed by cardiolipin synthase A/B: CFBP5507_11160.
  D-Glucose 6-phosphate <=> D-Glucose. ATP + D-Glucose <=> ADP + D-Glucose 6-phosphate (R00299, EC 2.7.1.2). Catalysed by glucokinase: CFBP5507_13840.
  D-Glucose 6-phosphate <=> D-Fructose 6-phosphate (R00771, EC 5.3.1.9). Catalysed by glucose-6-phosphate isomerase: pgi.
  Lactosylceramide sulfate <=> Gangliotriaosylceramide-II3 sulfate. Gangliotriaosylceramide-II3 sulfate + H2O <=> Lactosylceramide sulfate + N-Acetyl-D-galactosamine (R12963, EC 3.2.1.52). Catalysed by hexosaminidase: CFBP5507_11750.
  Glutathione <=> Cys-Gly. Glutathione + H2O <=> Cys-Gly + L-Glutamate (R00494, EC 3.4.19.13). Catalysed by gamma-glutamyltranspeptidase / glutathione hydrolase: ggt (CFBP5507_19625).
  Cys-Gly <=> Glycine + L-Cysteine. Cys-Gly + H2O <=> L-Cysteine + Glycine (R00899, EC 3.4.11.2). Catalysed by aminopeptidase N: pepN (CFBP5507_03060).
  Glutathione <=> (5-L-Glutamyl)-L-amino acid. Glutathione + L-Amino acid <=> Cys-Gly + (5-L-Glutamyl)-L-amino acid (R01262, EC 2.3.2.2). Catalysed by gamma-glutamyltranspeptidase / glutathione hydrolase: ggt.
  Glutathione <=> R-S-Glutathione. RX + Glutathione <=> Halide + R-S-Glutathione (R03522, EC 2.5.1.18). Catalysed by glutathione S-transferase: CFBP5507_02335, CFBP5507_02340, CFBP5507_03775, CFBP5507_05380, CFBP5507_08265, CFBP5507_14405.
  R-S-Glutathione <=> R-S-Cysteinylglycine. R-S-Glutathione + H2O <=> R-S-Cysteinylglycine + L-Glutamate (R03916, EC 2.3.2.2). Catalysed by gamma-glutamyltranspeptidase / glutathione hydrolase: ggt.
  R-S-Cysteinylglycine <=> S-Substituted L-cysteine. R-S-Cysteinylglycine + H2O <=> S-Substituted L-cysteine + Glycine (R04951, EC 3.4.11.2). Catalysed by aminopeptidase N: pepN.
  Glutathione disulfide <=> Glutathione. 2 Glutathione + NADP+ <=> Glutathione disulfide + NADPH + H+ (R00115, EC 1.8.1.7). Catalysed by glutathione reductase (NADPH): gor (CFBP5507_06725).
  Peptide <=> L-Proline. Peptide + H2O <=> L-Proline + Peptide (R00135, EC 3.4.11.5). Catalysed by proline iminopeptidase: pip (CFBP5507_03490).
  (R)-Malate <=> Pyruvate. (R)-Malate + NAD+ <=> Pyruvate + CO2 + NADH + H+ (R00215, EC 1.1.1.83). Catalysed by tartrate dehydrogenase/decarboxylase / D-malate dehydrogenase: CFBP5507_21755.
  4-Hydroxy-2-oxoglutarate <=> Glyoxylate. 4-Hydroxy-2-oxoglutarate <=> Pyruvate + Glyoxylate (R00470, EC 4.1.3.42). Catalysed by 2-dehydro-3-deoxyphosphogluconate aldolase / (4S)-4-hydroxy-2-oxoglutarate aldolase: CFBP5507_16855.
  ITP <=> IMP. ITP + H2O <=> IMP + Diphosphate (R00720, EC 3.6.1.66). Catalysed by XTP/dITP diphosphohydrolase: rdgB; nucleoside triphosphate diphosphatase: mazG.
  ITP <=> IDP. ATP + IDP <=> ADP + ITP (R00722, EC 2.7.4.6). Catalysed by nucleoside-diphosphate kinase: ndk.
  Ethanol <=> Acetaldehyde. Ethanol + NADP+ <=> Acetaldehyde + NADPH + H+ (R00746, EC 1.1.1.2). Catalysed by alcohol dehydrogenase (NADP+): CFBP5507_06495, CFBP5507_08900, CFBP5507_25165.
  Ethanol <=> Acetaldehyde. Ethanol + NAD+ <=> Acetaldehyde + NADH + H+ (R00754, EC 1.1.1.1). Catalysed by alcohol dehydrogenase: CFBP5507_06650, CFBP5507_09510, CFBP5507_25230; S-(hydroxymethyl)glutathione dehydrogenase / alcohol dehydrogenase: CFBP5507_06995; alcohol dehydrogenase, propanol-preferring: adhP.
  D-Sorbitol <=> D-Fructose. D-Sorbitol + NAD+ <=> D-Fructose + NADH + H+ (R00875, EC 1.1.1.-). Catalysed by galactitol 2-dehydrogenase / sorbitol dehydrogenase: CFBP5507_23135.
  D-Ribose <=> D-Ribose 5-phosphate. ATP + D-Ribose <=> ADP + D-Ribose 5-phosphate (R01051, EC 2.7.1.15). Catalysed by ribokinase: CFBP5507_20620.
  Acyl-[acyl-carrier protein] <=> trans-2,3-Dehydroacyl-[acyl-carrier protein]. Acyl-[acyl-carrier protein] + NADP+ <=> trans-2,3-Dehydroacyl-[acyl-carrier protein] + NADPH + H+ (R01404, EC 1.3.1.10). Catalysed by enoyl-[acyl-carrier protein] reductase I: fabI.
  5-Methylcytosine <=> Thymine. 5-Methylcytosine + H2O <=> Thymine + Ammonia (R01411, EC 3.5.4.1). Catalysed by cytosine/creatinine deaminase: CFBP5507_16570.
  D-Xylose <=> D-Xylulose (R01432, EC 5.3.1.5). Catalysed by xylose isomerase: xylA.
  Cob(I)alamin <=> Cobamide coenzyme. ATP + Cob(I)alamin <=> Triphosphate + Cobamide coenzyme (R01492, EC 2.5.1.17). Catalysed by cob(I)alamin adenosyltransferase: cobO.
  Deoxycytidine <=> dCMP. dCMP + H2O <=> Deoxycytidine + Orthophosphate (R01664, EC 3.1.3.5, 3.1.3.89). Catalysed by 5'/3'-nucleotidase: surE; 5'-nucleotidase: CFBP5507_03410.
  Pyridoxal <=> Pyridoxamine. Pyridoxamine + H2O + Oxygen <=> Pyridoxal + Ammonia + Hydrogen peroxide (R01710, EC 1.4.3.5). Catalysed by pyridoxamine 5'-phosphate oxidase: pdxH.
  Pyridoxal <=> Pyridoxine. Pyridoxine + Oxygen <=> Pyridoxal + Hydrogen peroxide (R01711, EC 1.4.3.5). Catalysed by pyridoxamine 5'-phosphate oxidase: pdxH.
  (R)-S-Lactoylglutathione <=> (R)-Lactate. (R)-S-Lactoylglutathione + H2O <=> Glutathione + (R)-Lactate (R01736, EC 3.1.2.6). Catalysed by hydroxyacylglutathione hydrolase: CFBP5507_09750, gloB (CFBP5507_20930).
  O-Acetyl-L-homoserine <=> L-Homoserine. Acetyl-CoA + L-Homoserine <=> CoA + O-Acetyl-L-homoserine (R01776, EC 2.3.1.31). Catalysed by homoserine O-succinyltransferase/O-acetyltransferase: metA.
  Imidazole-4-acetaldehyde <=> Imidazole-4-acetate. Imidazole-4-acetaldehyde + NAD+ + H2O <=> Imidazole-4-acetate + NADH + H+ (R04065, EC 1.2.1.3). Catalysed by aldehyde dehydrogenase (NAD+): CFBP5507_19175, CFBP5507_21760, CFBP5507_23685, CFBP5507_24185.
  Mannitol <=> D-Mannitol 1-phosphate. D-Mannitol 1-phosphate + H2O <=> Mannitol + Orthophosphate (R02167, EC 3.1.3.22). Catalysed by mannitol-1-/sugar-/sorbitol-6-phosphatase: CFBP5507_22730.
  Nicotinamide-beta-riboside <=> Nicotinamide D-ribonucleotide. Nicotinamide D-ribonucleotide + H2O <=> Nicotinamide-beta-riboside + Orthophosphate (R02323, EC 3.1.3.5). Catalysed by 5'/3'-nucleotidase: surE.
  Nicotinamide D-ribonucleotide <=> NAD+. NAD+ + H2O <=> AMP + Nicotinamide D-ribonucleotide (R00103, EC 3.6.1.22, 3.6.1.9). Catalysed by NAD+ diphosphatase: nudC; nucleoside triphosphate diphosphatase: mazG.
  Nicotinamide D-ribonucleotide <=> NAD+. ATP + Nicotinamide D-ribonucleotide <=> Diphosphate + NAD+ (R00137, EC 2.7.7.18). Catalysed by nicotinate-nucleotide adenylyltransferase: CFBP5507_12685.
  L-Rhamnose <=> L-Rhamnulose (R02437, EC 5.3.1.14). Catalysed by L-rhamnose isomerase / sugar isomerase: rhaI (CFBP5507_21540).
  Deoxyuridine <=> dUMP. ATP + Deoxyuridine <=> ADP + dUMP (R02099, EC 2.7.1.21). Catalysed by thymidine kinase: CFBP5507_10150.
  Deoxyuridine <=> dUMP. dUMP + H2O <=> Deoxyuridine + Orthophosphate (R02102, EC 3.1.3.5, 3.1.3.89). Catalysed by 5'/3'-nucleotidase: surE; 5'-nucleotidase: CFBP5507_03410.
  Deoxyuridine <=> Uracil. Deoxyuridine + Orthophosphate <=> Uracil + 2-Deoxy-D-ribose 1-phosphate (R02484, EC 2.4.2.4). Catalysed by thymidine phosphorylase: deoA.
  (R)-Lactaldehyde <=> Methylglyoxal. (R)-Lactaldehyde + NAD+ <=> Methylglyoxal + NADH + H+ (R02527, EC 1.1.1.79). Catalysed by glyoxylate/hydroxypyruvate reductase: CFBP5507_18730, CFBP5507_21770.
  (R)-S-Lactoylglutathione <=> Methylglyoxal. (R)-S-Lactoylglutathione <=> Glutathione + Methylglyoxal (R02530, EC 4.4.1.5). Catalysed by lactoylglutathione lyase: CFBP5507_07615, CFBP5507_10995.
  beta-D-Fructose 6-phosphate <=> alpha-D-Glucose 6-phosphate. alpha-D-Glucose 6-phosphate <=> beta-D-Fructose 6-phosphate (R02740, EC 5.3.1.9). Catalysed by glucose-6-phosphate isomerase: pgi.
  2-Deoxy-D-ribose 5-phosphate <=> D-Glyceraldehyde 3-phosphate. 2-Deoxy-D-ribose 5-phosphate <=> D-Glyceraldehyde 3-phosphate + Acetaldehyde (R01066, EC 4.1.2.4). Catalysed by deoxyribose-phosphate aldolase: deoC (CFBP5507_13595), deoC (CFBP5507_24180).
  2-Deoxy-D-ribose 5-phosphate <=> Deoxyribose. 2-Deoxy-D-ribose 5-phosphate + ADP <=> Deoxyribose + ATP (R02750, EC 2.7.1.15, 2.7.1.229). Catalysed by ribokinase: CFBP5507_20620; deoxyribokinase: rbsK (CFBP5507_24175).
  3-Oxoacyl-[acyl-carrier protein] <=> (3R)-3-Hydroxyacyl-[acyl-carrier protein]. (3R)-3-Hydroxyacyl-[acyl-carrier protein] + NADP+ <=> 3-Oxoacyl-[acyl-carrier protein] + NADPH + H+ (R02767, EC 1.1.1.100). Catalysed by 3-oxoacyl-[acyl-carrier protein] reductase: CFBP5507_25525.
  (3R)-3-Hydroxyacyl-[acyl-carrier protein] <=> trans-2,3-Dehydroacyl-[acyl-carrier protein]. (3R)-3-Hydroxyacyl-[acyl-carrier protein] <=> trans-2,3-Dehydroacyl-[acyl-carrier protein] + H2O (R10208, EC 4.2.1.59). Catalysed by 3-hydroxyacyl-[acyl-carrier protein] dehydratase / trans-2-decenoyl-[acyl-carrier protein] isomerase: fabA; 3-hydroxyacyl-[acyl-carrier-protein] dehydratase: fabZ, CFBP5507_06665.
  UDP-N-acetylmuramoyl-L-alanine <=> UDP-N-acetylmuramoyl-L-alanyl-D-glutamate. ATP + UDP-N-acetylmuramoyl-L-alanine + D-Glutamate <=> ADP + Orthophosphate + UDP-N-acetylmuramoyl-L-alanyl-D-glutamate (R02783, EC 6.3.2.9). Catalysed by UDP-N-acetylmuramoylalanine--D-glutamate ligase: murD (CFBP5507_09285).
  UDPMurNAc(oyl-L-Ala-D-gamma-Glu-L-Lys-D-Ala-D-Ala) <=> MurAc(oyl-L-Ala-D-gamma-Glu-L-Lys-D-Ala-D-Ala)-diphospho-undecaprenol. UDPMurNAc(oyl-L-Ala-D-gamma-Glu-L-Lys-D-Ala-D-Ala) + di-trans,poly-cis-Undecaprenyl phosphate <=> UMP + MurAc(oyl-L-Ala-D-gamma-Glu-L-Lys-D-Ala-D-Ala)-diphospho-undecaprenol (R05629, EC 2.7.8.13). Catalysed by phospho-N-acetylmuramoyl-pentapeptide-transferase: mraY.
  MurAc(oyl-L-Ala-D-gamma-Glu-L-Lys-D-Ala-D-Ala)-diphospho-undecaprenol <=> Undecaprenyl-diphospho-N-acetylmuramoyl-(N-acetylglucosamine)-L-alanyl-gamma-D-glutamyl-L-lysyl-D-alanyl-D-alanine. MurAc(oyl-L-Ala-D-gamma-Glu-L-Lys-D-Ala-D-Ala)-diphospho-undecaprenol + UDP-N-acetyl-alpha-D-glucosamine <=> Undecaprenyl-diphospho-N-acetylmuramoyl-(N-acetylglucosamine)-L-alanyl-gamma-D-glutamyl-L-lysyl-D-alanyl-D-alanine + UDP (R05662, EC 2.4.1.227). Catalysed by UDP-N-acetylglucosamine--N-acetylmuramyl-(pentapeptide) pyrophosphoryl-undecaprenol N-acetylglucosamine transferase: murG.
  XTP <=> Xanthosine 5'-phosphate. XTP + H2O <=> Xanthosine 5'-phosphate + Diphosphate (R02720, EC 3.6.1.66). Catalysed by XTP/dITP diphosphohydrolase: rdgB.
  Pantetheine <=> Pantetheine 4'-phosphate. ATP + Pantetheine <=> ADP + Pantetheine 4'-phosphate (R02971, EC 2.7.1.33). Catalysed by type I pantothenate kinase: coaA.
  UDP-N-acetylmuramoyl-L-alanine <=> UDP-N-acetylmuramate. ATP + UDP-N-acetylmuramate + L-Alanine <=> ADP + Orthophosphate + UDP-N-acetylmuramoyl-L-alanine (R03193, EC 6.3.2.8). Catalysed by UDP-N-acetylmuramate--alanine ligase: murC (CFBP5507_09270).
  4-Trimethylammoniobutanal <=> 4-Trimethylammoniobutanoate. 4-Trimethylammoniobutanal + NAD+ + H2O <=> 4-Trimethylammoniobutanoate + NADH + H+ (R03283, EC 1.2.1.3). Catalysed by aldehyde dehydrogenase (NAD+): CFBP5507_19175, CFBP5507_21760, CFBP5507_23685, CFBP5507_24185.
  2-Carboxy-2,5-dihydro-5-oxofuran-2-acetate <=> 3-Carboxy-cis,cis-muconate (R03307, EC 5.5.1.2). Catalysed by 3-carboxy-cis,cis-muconate cycloisomerase: CFBP5507_16685.
  3-Carboxy-cis,cis-muconate <=> 3,4-Dihydroxybenzoate. 3,4-Dihydroxybenzoate + Oxygen <=> 3-Carboxy-cis,cis-muconate (R01631, EC 1.13.11.3). Catalysed by protocatechuate 3,4-dioxygenase, alpha subunit: pcaG (CFBP5507_16680); protocatechuate 3,4-dioxygenase, beta subunit: pcaH (CFBP5507_16675).
  2-Carboxy-2,5-dihydro-5-oxofuran-2-acetate <=> 2-Oxo-2,3-dihydrofuran-5-acetate. 2-Carboxy-2,5-dihydro-5-oxofuran-2-acetate <=> 2-Oxo-2,3-dihydrofuran-5-acetate + CO2 (R03470, EC 4.1.1.44). Catalysed by 4-carboxymuconolactone decarboxylase: pcaC (CFBP5507_16670), CFBP5507_17830, CFBP5507_24845, CFBP5507_25295.
  3'-AMP <=> Adenosine. 3'-AMP + H2O <=> Adenosine + Orthophosphate (R01562, EC 3.1.3.6). Catalysed by 5'/3'-nucleotidase: surE.
  3'-UMP <=> Uridine. 3'-UMP + H2O <=> Uridine + Orthophosphate (R01877, EC 3.1.3.6). Catalysed by 5'/3'-nucleotidase: surE.
  Carbamate <=> Carbamoyl phosphate. ATP + Carbamate <=> ADP + Carbamoyl phosphate (R01395, EC 6.3.5.5). Catalysed by carbamoyl-phosphate synthase large subunit: carB; carbamoyl-phosphate synthase small subunit: carA.
  2-Dehydro-3-deoxy-L-fuconate <=> L-Fuconate. L-Fuconate <=> 2-Dehydro-3-deoxy-L-fuconate + H2O (R03688, EC 4.2.1.68). Catalysed by L-fuconate dehydratase: CFBP5507_12855.
  Phylloquinone <=> Phylloquinol. Phylloquinone + NADH + H+ <=> Phylloquinol + NAD+ (R03816, EC 1.6.5.2). Catalysed by NAD(P)H dehydrogenase (quinone): wrbA.
  Glutaminyl-tRNA <=> L-Glutamyl-tRNA(Gln). Glutaminyl-tRNA + L-Glutamate + Orthophosphate + ADP <=> L-Glutamyl-tRNA(Gln) + L-Glutamine + ATP + H2O (R03905, EC 6.3.5.7). Catalysed by aspartyl-tRNA(Asn)/glutamyl-tRNA(Gln) amidotransferase subunit B: gatB (CFBP5507_05030); aspartyl-tRNA(Asn)/glutamyl-tRNA(Gln) amidotransferase subunit C: gatC (CFBP5507_05000).
  3'-CMP <=> Cytidine. 3'-CMP + H2O <=> Cytidine + Orthophosphate (R02370, EC 3.1.3.6). Catalysed by 5'/3'-nucleotidase: surE.
  Globoside <=> alpha-D-Galactosyl-(1->4)-beta-D-galactosyl-(1->4)-beta-D-glucosyl-(1<->1)-ceramide. alpha-D-Galactosyl-(1->4)-beta-D-galactosyl-(1->4)-beta-D-glucosyl-(1<->1)-ceramide + N-Acetyl-D-galactosamine <=> Globoside + H2O (R04184, EC 3.2.1.52). Catalysed by hexosaminidase: CFBP5507_11750.
  alpha-D-Galactosyl-(1->4)-beta-D-galactosyl-(1->4)-beta-D-glucosyl-(1<->1)-ceramide <=> Lactosylceramide. alpha-D-Galactosyl-(1->4)-beta-D-galactosyl-(1->4)-beta-D-glucosyl-(1<->1)-ceramide + H2O <=> D-Galactose + Lactosylceramide (R03618, EC 3.2.1.22). Catalysed by alpha-galactosidase: CFBP5507_15720, CFBP5507_15745.
  2-Methylbut-2-enoyl-CoA <=> (S)-2-Methylbutanoyl-CoA. (S)-2-Methylbutanoyl-CoA + Acceptor <=> 2-Methylbut-2-enoyl-CoA + Reduced acceptor (R03172, EC 1.3.8.1). Catalysed by butyryl-CoA dehydrogenase: CFBP5507_21585.
  N-Acetyl-D-galactosaminyl-(N-acetylneuraminyl)-D-galactosyl-D-glucosylceramide <=> GM3. N-Acetyl-D-galactosaminyl-(N-acetylneuraminyl)-D-galactosyl-D-glucosylceramide + H2O <=> GM3 + N-Acetyl-D-galactosamine (R04586, EC 3.2.1.52). Catalysed by hexosaminidase: CFBP5507_11750.
  Phenylpropanoate <=> cis-3-(Carboxy-ethyl)-3,5-cyclo-hexadiene-1,2-diol. Phenylpropanoate + Oxygen + NADH + H+ <=> cis-3-(Carboxy-ethyl)-3,5-cyclo-hexadiene-1,2-diol + NAD+ (R06782, EC 1.14.12.19). Catalysed by 3-phenylpropionate/trans-cinnamate dioxygenase ferredoxin reductase component: CFBP5507_03235.
  5-Hydroxyindoleacetaldehyde <=> 5-Hydroxyindoleacetate. 5-Hydroxyindoleacetaldehyde + NAD+ + H2O <=> 5-Hydroxyindoleacetate + H+ + NADH (R04903, EC 1.2.1.3). Catalysed by aldehyde dehydrogenase (NAD+): CFBP5507_19175, CFBP5507_21760, CFBP5507_23685, CFBP5507_24185.
  Selenohomocysteine <=> L-Selenomethionine. Selenohomocysteine + 5-Methyltetrahydropteroyltri-L-glutamate <=> L-Selenomethionine + Tetrahydropteroyltri-L-glutamate (R09365, EC 2.1.1.13). Catalysed by 5-methyltetrahydrofolate--homocysteine methyltransferase: metH.
  L-Selenomethionine <=> Selenomethionyl-tRNA(Met). ATP + L-Selenomethionine + tRNA(Met) <=> AMP + Diphosphate + Selenomethionyl-tRNA(Met) (R04773, EC 6.1.1.10). Catalysed by methionyl-tRNA synthetase: metG (CFBP5507_05795).
  GA2 <=> Lactosylceramide. GA2 + H2O <=> Lactosylceramide + N-Acetyl-D-galactosamine (R03492, EC 3.2.1.52). Catalysed by hexosaminidase: CFBP5507_11750.
  Guanosine 3'-phosphate <=> Guanosine. Guanosine 3'-phosphate + H2O <=> Guanosine + Orthophosphate (R02148, EC 3.1.3.6). Catalysed by 5'/3'-nucleotidase: surE.
  trans-3-Chloroacrylic acid <=> trans-3-Chloroallyl aldehyde. trans-3-Chloroallyl aldehyde + H2O <=> trans-3-Chloroacrylic acid + 2 H+ (R05237, EC 1.2.1.3). Catalysed by aldehyde dehydrogenase (NAD+): CFBP5507_19175, CFBP5507_21760, CFBP5507_23685, CFBP5507_24185.
  trans-3-Chloroallyl aldehyde <=> trans-3-Chloro-2-propene-1-ol. trans-3-Chloro-2-propene-1-ol + NAD+ <=> trans-3-Chloroallyl aldehyde + NADH + H+ (R05233, EC 1.1.1.1). Catalysed by alcohol dehydrogenase: CFBP5507_06650, CFBP5507_09510, CFBP5507_25230; S-(hydroxymethyl)glutathione dehydrogenase / alcohol dehydrogenase: CFBP5507_06995; alcohol dehydrogenase, propanol-preferring: adhP.
  cis-3-Chloroacrylic acid <=> cis-3-Chloroallyl aldehyde. cis-3-Chloroallyl aldehyde + H2O <=> cis-3-Chloroacrylic acid + 2 H+ (R05238, EC 1.2.1.3). Catalysed by aldehyde dehydrogenase (NAD+): CFBP5507_19175, CFBP5507_21760, CFBP5507_23685, CFBP5507_24185.
  cis-3-Chloroallyl aldehyde <=> cis-3-Chloro-2-propene-1-ol. cis-3-Chloro-2-propene-1-ol + NAD+ <=> cis-3-Chloroallyl aldehyde + NADH + H+ (R05234, EC 1.1.1.1). Catalysed by alcohol dehydrogenase: CFBP5507_06650, CFBP5507_09510, CFBP5507_25230; S-(hydroxymethyl)glutathione dehydrogenase / alcohol dehydrogenase: CFBP5507_06995; alcohol dehydrogenase, propanol-preferring: adhP.
  Chloroacetic acid <=> Chloroacetaldehyde. Chloroacetaldehyde + NAD+ + H2O <=> Chloroacetic acid + NADH + H+ (R05286, EC 1.2.1.3). Catalysed by aldehyde dehydrogenase (NAD+): CFBP5507_19175, CFBP5507_21760, CFBP5507_23685, CFBP5507_24185.
  Chloroacetic acid <=> Glycolate. Chloroacetic acid + H2O <=> Glycolate + Hydrochloric acid (R05287, EC 3.8.1.2). Catalysed by 2-haloacid dehalogenase: CFBP5507_21740.
  2-Chloromaleylacetate <=> 2-Maleylacetate. 2-Chloromaleylacetate + NADH <=> 2-Maleylacetate + NAD+ + Cl- (R05355, EC 1.3.1.32). Catalysed by maleylacetate reductase: CFBP5507_11355.
  L-Allothreonine <=> Glycine. L-Allothreonine <=> Glycine + Acetaldehyde (R06171, EC 4.1.2.48). Catalysed by threonine aldolase: CFBP5507_20150.
  (R,R)-Tartaric acid <=> 2-Hydroxy-3-oxosuccinate. (R,R)-Tartaric acid + NAD+ <=> 2-Hydroxy-3-oxosuccinate + NADH + H+ (R06180, EC 1.1.1.93). Catalysed by tartrate dehydrogenase/decarboxylase / D-malate dehydrogenase: CFBP5507_21755.
  1D-chiro-Inositol <=> 1-Keto-D-chiro-inositol. 1D-chiro-Inositol + NAD+ <=> 1-Keto-D-chiro-inositol + NADH + H+ (R09951, EC 1.1.1.369). Catalysed by myo-inositol 2-dehydrogenase / D-chiro-inositol 1-dehydrogenase: CFBP5507_16605, iolG.
  Linamarin <=> Acetone cyanohydrin. Linamarin + H2O <=> Acetone cyanohydrin + beta-D-Glucose (R10040, EC 3.2.1.21). Catalysed by beta-glucosidase: CFBP5507_16900.
  2-Furoyl-CoA <=> S-(5-Hydroxy-2-furoyl)-CoA. 2-Furoyl-CoA + Acceptor + H2O <=> S-(5-Hydroxy-2-furoyl)-CoA + Reduced acceptor (R02987, EC 1.3.99.8). Catalysed by 2-furoyl-CoA dehydrogenase 2Fe-2S iron sulfur subunit: CFBP5507_25025.
  gamma-L-Glutamyl-L-2-aminobutyrate <=> Ophthalmate. ATP + gamma-L-Glutamyl-L-2-aminobutyrate + Glycine <=> ADP + Orthophosphate + Ophthalmate (R10994, EC 6.3.2.3). Catalysed by glutathione synthase: gshB.
  Acyl-[acyl-carrier protein] <=> Acyl phosphate. Acyl-[acyl-carrier protein] + Orthophosphate <=> Acyl phosphate + Acyl-carrier protein (R12240, EC 2.3.1.274). Catalysed by phosphate acyltransferase: plsX (CFBP5507_04015).
  Daidzin <=> Daidzein. Daidzin + H2O <=> Daidzein + beta-D-Glucose (R13051, EC 3.2.1.21). Catalysed by beta-glucosidase: CFBP5507_16900.
  Acyl-[acyl-carrier protein] + Malonyl-[acyl-carrier protein] <=> 3-Oxoacyl-[acyl-carrier protein] + CO2 + Acyl-carrier protein (R02768, EC 2.3.1.41). Catalysed by 3-oxoacyl-[acyl-carrier-protein] synthase I: fabB.

## Other genes on the map
  ccoN (CFBP5507_06420): cytochrome c oxidase cbb3-type subunit I [K00404; EC 7.1.1.9]
  ccoO (CFBP5507_06415): cytochrome c oxidase cbb3-type subunit II [K00405]
  ccoP (CFBP5507_06405): cytochrome c oxidase cbb3-type subunit III [K00406]
  petA (CFBP5507_09925): ubiquinol-cytochrome c reductase iron-sulfur subunit [K00411; EC 7.1.1.8]
  CFBP5507_09920: cytochrome b N-terminal domain-containing protein [K00412]
  cydX (CFBP5507_18520): cytochrome bd-I ubiquinol oxidase subunit X [K00424; EC 7.1.1.7]
  atpA (CFBP5507_11885): F-type H+/Na+-transporting ATPase subunit alpha [K02111; EC 7.1.2.2, 7.2.2.1]
  atpD (CFBP5507_11875): F-type H+/Na+-transporting ATPase subunit beta [K02112; EC 7.1.2.2, 7.2.2.1]
  CFBP5507_11870: F0F1 ATP synthase subunit epsilon [K02114]
  CFBP5507_02035: cytochrome c oxidase assembly protein [K02258]
  ctaD (CFBP5507_02020): cytochrome c oxidase subunit I [K02274; EC 7.1.1.9]
  CFBP5507_17670: cytochrome C oxidase subunit IV family protein [K02277; EC 7.1.1.9]
  cyoC (CFBP5507_13635): cytochrome o ubiquinol oxidase subunit III [K02299]
  cyoD (CFBP5507_13630): cytochrome o ubiquinol oxidase subunit IV [K02300]
  CFBP5507_09305: penicillin-binding protein 2 [K03587; EC 3.4.16.4]
  mtgA (CFBP5507_12395): peptidoglycan glycosyltransferase [K03814; EC 2.4.99.28]
  CFBP5507_05115: penicillin-binding protein 1A [K05366; EC 2.4.99.28, 3.4.16.4]
  pbpC (CFBP5507_20820): penicillin-binding protein 1C [K05367; EC 2.4.99.28]
  CFBP5507_13455: cytochrome c family protein [K08738]
  CFBP5507_18830: cytochrome c family protein [K08738]

## Modules complete in this genome
  Valine/isoleucine biosynthesis, pyruvate => valine / 2-oxobutanoate => isoleucine (M00019)
  Serine biosynthesis, glycerate-3P => serine (M00020)
  Cysteine biosynthesis, serine => cysteine (M00021)
  Shikimate pathway, phosphoenolpyruvate + erythrose-4P => chorismate (M00022)
  Tryptophan biosynthesis, chorismate => tryptophan (M00023)
  Histidine biosynthesis, PRPP => histidine (M00026)
  Ornithine biosynthesis, glutamate => ornithine (M00028)
  De novo purine biosynthesis, PRPP + glutamine => IMP (M00048)
  Adenine ribonucleotide biosynthesis, IMP => ADP,ATP (M00049)
  Cytochrome c oxidase, cbb3-type (M00156)
  Polyamine biosynthesis, arginine => ornithine => putrescine (M00134)
  beta-Oxidation, acyl-CoA synthesis (M00086)
  Histidine degradation, histidine => N-formiminoglutamate => glutamate (M00045)
  NADH:quinone oxidoreductase, prokaryotes (M00144)
  Succinate dehydrogenase, prokaryotes (M00149)
  Citrate cycle, first carbon oxidation, oxaloacetate => 2-oxoglutarate (M00010)
  Citrate cycle, second carbon oxidation, 2-oxoglutarate => oxaloacetate (M00011)
  Glyoxylate cycle (M00012)
  Gluconeogenesis, oxaloacetate => fructose-6P (M00003)
  Pentose phosphate pathway, oxidative phase, glucose-6P => ribulose-5P (M00006)
  Pentose phosphate pathway, non-oxidative phase, fructose-6P => ribose-5P (M00007)
  Entner-Doudoroff pathway, glucose-6P => glyceraldehyde-3P + pyruvate (M00008)
  Citrate cycle (TCA cycle, Krebs cycle) (M00009)
  Proline biosynthesis, glutamate => proline (M00015)
  Lysine biosynthesis, succinyl-DAP pathway, aspartate => lysine (M00016)
  Coenzyme A biosynthesis, pantothenate => CoA (M00120)
  Biotin biosynthesis, pimeloyl-ACP/CoA => biotin (M00123)
  Propanoyl-CoA metabolism, propanoyl-CoA => succinyl-CoA (M00741)
  Cytochrome bc1 complex respiratory unit (M00151)
  Cytochrome c oxidase, prokaryotes (M00155)
  UDP-Glc biosynthesis, Glc => UDP-Glc (M00549)
  Galactonate degradation, De Ley-Doudoroff pathway, galactonate => glycerate-3P (M00552)
  Betaine biosynthesis, choline => betaine (M00555)
  Glycine cleavage system (M00621)
  Cytochrome o ubiquinol oxidase (M00417)
  Assimilatory nitrate reduction, nitrate => ammonia (M00531)
  Isoleucine biosynthesis, threonine => 2-oxobutanoate => isoleucine (M00570)
  F-type ATPase, prokaryotes and chloroplasts (M00157)
  Leucine biosynthesis, 2-oxoisovalerate => 2-oxoisocaproate (M00432)
  Fatty acid biosynthesis, elongation (M00083)
  Pyruvate oxidation, pyruvate => acetyl-CoA (M00307)
  Phosphatidylcholine (PC) biosynthesis, PE => PC (M00091)
  Phosphatidylethanolamine (PE) biosynthesis, PA => PS => PE (M00093)
  CAM (Crassulacean acid metabolism), light (M00169)
  Arginine biosynthesis, ornithine => arginine (M00844)
  dTDP-L-Rha biosynthesis, Glc-1P => dTDP-L-Rha (M00793)
  Glycogen biosynthesis, glucose-1P => glycogen/starch (M00854)
  Lipoic acid biosynthesis, plants and bacteria, octanoyl-ACP => dihydrolipoyl-E2/H (M00881)
  Pyrimidine deoxyribonucleotide biosynthesis, UDP => dTTP (M00938)
  Betaine degradation, bacteria, betaine => pyruvate (M00975)
  Proline degradation, proline => glutamate (M00970)
  Guanine ribonucleotide degradation, GMP => Urate (M00959)
  UDP-GlcNAc biosynthesis, prokaryotes, Fru-6P => UDP-GlcNAc (M00909)
  Adenine ribonucleotide degradation, AMP => Urate (M00958)
  Ectoine degradation, ectoine => aspartate (M00919)
  Thiamine salvage pathway, HMP/HET => TMP (M00899)
  UDP-MurNAc biosynthesis, Fru-6P => UDP-MurNAc (M00995)
  PreQ1 biosynthesis, GTP => 7-Aminomethyl-7-deazaguanine (M00988)
  UDP-Xyl/L-Ara biosynthesis, UDP-Glc => UDP-Xyl => UDP-L-Ala (M00997)
  GDP-Man biosynthesis, Fru-6P => GDP-Man (M01000)
